Organism: Ureibacillus thermosphaericus str. Thermo-BF
Category: Metabolite Pathway / Metabolic
Propagated by homology from SMP0000834

Description:
This pathway shows the biosynthesis of methionine, which is an energy-costly process. Lysine biosynthesis produces L-Aspartate-semialdehyde, which later on is catalyzed to L-homoserine by bifunctional aspartokinase (also named homoserine dehydrogenase) 1 and 2. Homoserine is then activated by O-succinylation to form O-succinyl-L-homoserine via homoserine O-succinyltransferase (metA). Combining with L-cysteine, O-succinyl-L-homoserine form L-cystathionine and succinic acid by cystathionine gamma-synthase (metB). Cleavage of L-cystathionine by cystathionine beta-lyase (metC) or Protein MalY(as ) generates two small molecules: homocysteine and 2-aminoprop-2-enoate. Methionine synthase(MetH) or 5-methyltetrahydropteroyltriglutamate--homocysteine methyltransferase(MetE) will catalyzehomocysteine to form the final product: methionine. In E.coli, MetH can only function with existence of cobalamin (Vitamin B12), which can be available in the guy; without cobalamin, MetE will not be repressed so that it will catalyze the methionine. Methionine can be transported out of cell (into periplasmic space) by leucine efflux transporter.

Pathway: Methionine Biosynthesis (SMP0395212)